A KEGG organism pathway
Organism: Francisella tularensis subsp. tularensis SCHU S4 (Prokaryotes > Bacteria > other Gammaproteobacteria > Francisella)
Projected from a reference pathway through KEGG orthologs, so not all of it need apply to this organism.

## Genes
- mfd (FTT_0644c): transcription-repair coupling factor [K03723; EC 5.6.2.4]
- uvrA (FTT_1312c): DNA excision repair protein subunit A [K03701]
- uvrB (FTT_1199c): excinuclease ABC subunit B [K03702]
- uvrC (FTT_0777): excinuclease ABC subunit C [K03703]
- uvrD (FTT_0121): DNA helicase II [K03657; EC 5.6.2.4]
- polA (FTT_0111): DNA polymerase I [K02335; EC 2.7.7.7]
- ligN (FTT_1387c): DNA ligase [K01972; EC 6.5.1.2]

The pathway described above: Nucleotide excision repair - Francisella tularensis subsp. tularensis SCHU S4
KEGG pathway ftu03420
Class: Genetic Information Processing > Replication and repair

Nucleotide excision repair (NER) is a mechanism to recognize and repair bulky DNA damage caused by compounds, environmental carcinogens, and exposure to UV-light. In humans hereditary defects in the NER pathway are linked to at least three diseases: xeroderma pigmentosum (XP), Cockayne syndrome (CS), and trichothiodystrophy (TTD). The repair of damaged DNA involves at least 30 polypeptides within two different sub-pathways of NER known as transcription-coupled repair (TCR-NER) and global genome repair (GGR-NER). TCR refers to the expedited repair of lesions located in the actively transcribed strand of genes by RNA polymerase II (RNAP II). In GGR-NER the first step of damage recognition involves XPC-hHR23B complex together with XPE complex (in prokaryotes, uvrAB complex). The following steps of GGR-NER and TCR-NER are similar.
